Path2Models BMID000000142479: Terpenoid backbone biosynthesis
Organism: Escherichia coli NA114
17 reactions and 25 genes.
The model assigns no subsystems; reactions are grouped by the KEGG pathway of their KEGG reaction, so a group may be only a fragment of its pathway. Arrows are two-way because the pipeline did not curate directions.

1. Acetyl-CoA:acetyl-CoA C-acetyltransferase (MNXR341_i), EC 2.3.1.16, 2.3.1.9
   CoA + acetoacetyl-CoA(4-) <=> 2 acetyl-CoA(4-)  (intracellular)
   Genes: ECNA114_2317 or ECNA114_2904
   KEGG R00238

2. 1-Deoxy-D-xylulose-5-phosphate pyruvate-lyase (carboxylating) (MNXR1819_i), EC 2.2.1.7
   H(+) + pyruvate + D-glyceraldehyde 3-phosphate <=> CO(2) + 1-deoxy-D-xylulose 5-phosphate(2-)  (intracellular)
   Genes: ECNA114_0397 or MetaCyc_GI9U_405_MONOMER
   KEGG R05636

3. 1-Deoxy-D-xylulose-5-phosphate isomeroreductase (MNXR1818_i), EC 1.1.1.267
   H(+) + NADPH + 1-deoxy-D-xylulose 5-phosphate(2-) <=> 2-C-methyl-D-erythritol 4-phosphate(2-) + NADP(+)  (intracellular)
   Genes: ECNA114_0162 or MetaCyc_GI9U_162_MONOMER
   KEGG R05688

4. CTP: 2-C-Methyl-D-erythritol 4-phosphate cytidylyltransferase (MNXR3483_i), EC 2.7.7.60
   H(+) + diphosphate(3-) + 4-CDP-2-C-methyl-D-erythritol(2-) <=> H(+) + 2-C-methyl-D-erythritol 4-phosphate(2-) + CTP(3-)  (intracellular)
   Genes: ECNA114_2785 or MetaCyc_GI9U_2844_MONOMER
   KEGG R05633

5. dimethyallyl diphosphate:NADP+ oxidoreductase (MNXR57608_i), EC 1.17.1.2
   Dimethylallyl diphosphate + H2O + NADP(+) <=> H(+) + NADPH + 1-hydroxy-2-methyl-2-(E)-butenyl 4-diphosphate  (intracellular)
   Genes: ECNA114_0013 or MetaCyc_GI9U_13_MONOMER
   KEGG R07219

6. (E)-4-hydroxy-3-methylbut-2-en-1-yl-diphosphate:oxidized ferredoxin oxidoreductase (hydrating) (MNXR57061_i), EC 1.17.7.1
   H(+) + 2-C-methyl-D-erythritol 2,4-cyclic diphosphate(2-) + 2 reduced ferredoxin <=> 2 oxidized ferredoxin + H2O + 1-hydroxy-2-methyl-2-(E)-butenyl 4-diphosphate  (intracellular)
   Genes: ECNA114_2593 or MetaCyc_GI9U_2645_MONOMER
   KEGG R08689

7. R08210 (MNXR55241_i), EC 1.17.1.2
   Dimethylallyl diphosphate + H2O + NAD(+) <=> H(+) + NADH(2-) + 1-hydroxy-2-methyl-2-(E)-butenyl 4-diphosphate  (intracellular)
   Genes: ECNA114_0013
   KEGG R08210

8. isopentenyl-diphosphate:NAD(P)+ oxidoreductase (MNXR57060_i), EC 1.17.1.2
   H2O + NADP(+) + Isopentenyl diphosphate <=> H(+) + NADPH + 1-hydroxy-2-methyl-2-(E)-butenyl 4-diphosphate  (intracellular)
   Genes: ECNA114_0013 or MetaCyc_GI9U_13_MONOMER
   KEGG R05884

9. isopentenyl-diphosphate:NAD+ oxidoreductase (MNXR55660_i), EC 1.17.1.2
   H2O + NAD(+) + Isopentenyl diphosphate <=> H(+) + NADH(2-) + 1-hydroxy-2-methyl-2-(E)-butenyl 4-diphosphate  (intracellular)
   Genes: ECNA114_0013
   KEGG R08209

10. 2-trans,6-trans-farnesol:NADP+ 1-oxidoreductase (MNXR7098_i), EC 1.1.1.216
   H(+) + (2E,6E)-farnesal + NADPH <=> (2E,6E)-farnesol + NADP(+)  (intracellular)
   KEGG R03264

11. ATP:4-(Cytidine 5'-diphospho)-2-C-methyl-D-erythritol 2-phosphotransferase (MNXR1102_i), EC 2.7.1.148
   H(+) + 4-CDP-2-C-methyl-D-erythritol 2-phosphate + ADP <=> 4-CDP-2-C-methyl-D-erythritol(2-) + ATP  (intracellular)
   Genes: ECNA114_1373 or MetaCyc_GI9U_1396_MONOMER
   KEGG R05634

12. 2-Phospho-4-(cytidine 5'-diphospho)-2-C-methyl-D-erythritol CMP-lyase (cyclizing) (MNXR3474_i), EC 4.6.1.12
   4-CDP-2-C-methyl-D-erythritol 2-phosphate <=> 2-C-methyl-D-erythritol 2,4-cyclic diphosphate(2-) + CMP  (intracellular)
   Genes: ECNA114_2784 or MetaCyc_GI9U_2843_MONOMER
   KEGG R05637

13. Isopentenyl-diphosphate delta3-delta2-isomerase (MNXR55657_i), EC 5.3.3.2
   Dimethylallyl diphosphate <=> Isopentenyl diphosphate  (intracellular)
   Genes: ECNA114_2930 or MetaCyc_GI9U_2994_MONOMER
   KEGG R01123

14. GPPSYN-RXN (MNXR55238_i), EC 2.5.1.1, 2.5.1.10, 2.5.1.29
   Dimethylallyl diphosphate + Isopentenyl diphosphate <=> Geranyl diphosphate + diphosphate(3-)  (intracellular)
   Genes: ECNA114_0398
   KEGG R01658

15. Geranyl-diphosphate:isopentenyl-diphosphate geranyltrans-transferase (MNXR55607_i), EC 2.5.1.1, 2.5.1.10, 2.5.1.29
   Geranyl diphosphate + Isopentenyl diphosphate <=> diphosphate(3-) + Farnesyl diphosphate  (intracellular)
   Genes: ECNA114_0398 or MetaCyc_GI9U_406_MONOMER
   KEGG R02003

16. (2E,6E)-farnesyl-diphosphate:isopentenyl-diphosphate cistransferase (adding 8 isopentenyl units) (MNXR55990_i), EC 2.5.1.31
   Farnesyl diphosphate + 8 Isopentenyl diphosphate <=> 8 diphosphate(3-) + Undecaprenyl diphosphate  (intracellular)
   Genes: ECNA114_0163 or MetaCyc_GI9U_2079_MONOMER or MetaCyc_GI9U_163_MONOMER
   KEGG R06447

17. (2E,6E)-farnesyl-diphosphate:isopentenyl-diphosphate farnesyltranstransferase (adding 5 isopentenyl units) (MNXR55805_i), EC 2.5.1.90
   Farnesyl diphosphate + 5 Isopentenyl diphosphate <=> 5 diphosphate(3-) + all-trans-Octaprenyl diphosphate  (intracellular)
   Genes: ECNA114_3266 or MetaCyc_GI9U_3336_MONOMER
   KEGG R09248